Purine and Pyrimidine Biosynthesis in Oribacterium sp. oral taxon 078
Subsystem of Oribacterium sp oral taxon 078 str F0262 (ModelSEED/AGORA2_models), a genome-scale metabolic model of Oribacterium sp. oral taxon 078. It holds 18 reactions and 24 genes.
The model file names no subsystems; reactions are grouped by the subsystem or pathway that their identifiers have in BiGG, VMH, KEGG or MetaCyc, so a group may be only a fragment of its pathway.

1. Adenylosuccinate Synthase (ADSS), EC 6.3.4.4
   L-aspartate + GTP + IMP => N6-(1,2-Dicarboxyethyl)-AMP + GDP + 2 H+ + phosphate  (cytoplasm)
   Genes: GCWU000341_RS07150

2. adenylsuccinate lyase (ADSL1r), EC 4.3.2.2
   N6-(1,2-Dicarboxyethyl)-AMP <=> AMP + Fumarate  (cytoplasm)
   Genes: GCWU000341_RS07140

3. adenylosuccinate lyase (ADSL2r), EC 4.3.2.2
   (S)-2-[5-Amino-1-(5-phospho-D-ribosyl)imidazole-4-carboxamido]succinate <=> 5-Amino-1-(5-Phospho-D-ribosyl)imidazole-4-carboxamide + Fumarate  (cytoplasm)
   Genes: GCWU000341_RS07140

4. Phosphoribosylaminoimidazolecarboxamide Formyltransferase (AICART), EC 2.1.2.3
   10-Formyltetrahydrofolate + 5-Amino-1-(5-Phospho-D-ribosyl)imidazole-4-carboxamide <=> 5-Formamido-1-(5-phospho-D-ribosyl)imidazole-4-carboxamide + 5,6,7,8-Tetrahydrofolate  (cytoplasm)
   Genes: GCWU000341_RS10900 and GCWU000341_RS10900

5. IMP Cyclohydrolase (IMPC), EC 2.1.2.3, 3.5.4.10
   H2O + IMP <=> 5-Formamido-1-(5-phospho-D-ribosyl)imidazole-4-carboxamide  (cytoplasm)
   Genes: GCWU000341_RS10900 and GCWU000341_RS10900

6. aspartate carbamoyltransferase (ASPCT), EC 2.1.3.2
   L-aspartate + Carbamoyl phosphate => N-Carbamoyl-L-aspartate + H+ + phosphate  (cytoplasm)
   Genes: GCWU000341_RS08880 or GCWU000341_RS08875

7. Dihydroorotase (DHORTS), EC 3.5.2.3
   (S)-dihydroorotate + H2O <=> N-Carbamoyl-L-aspartate + H+  (cytoplasm)
   Genes: GCWU000341_RS08905

8. dihydoorotic acid dehydrogenase (quinone8) (DHORD2), EC 1.3.5.2
   (S)-dihydroorotate + Ubiquinone-8 => Orotate + Ubiquinol-8  (cytoplasm)
   Genes: GCWU000341_RS08900 and GCWU000341_RS08895

9. dihydroorotic acid (menaquinone-8) (DHORD5), EC 1.3.5.2
   (S)-dihydroorotate + Menaquinone 8 => Menaquinol 8 + Orotate  (cytoplasm)
   Genes: GCWU000341_RS08900 and GCWU000341_RS08895

10. Glutamine Phosphoribosyldiphosphate Amidotransferase (GLUPRT), EC 2.4.2.14
   L-glutamine + H2O + 5-Phospho-alpha-D-ribose 1-diphosphate => L-glutamate + Diphosphate + 5-Phospho-beta-D-ribosylamine  (cytoplasm)
   Genes: GCWU000341_RS08710

11. IMP Dehydrogenase (IMPD), EC 1.1.1.205
   H2O + IMP + NAD+ => H+ + NADH + Xanthosine 5-phosphate  (cytoplasm)
   Genes: GCWU000341_RS04485 or GCWU000341_RS03975

12. GMP Synthase (GMPS2), EC 6.3.5.2
   ATP + L-glutamine + H2O + Xanthosine 5-phosphate => AMP + L-glutamate + GMP + 2 H+ + Diphosphate  (cytoplasm)
   Genes: GCWU000341_RS03765

13. guanylate kinase (GMPdATP) (GK2), EC 2.7.4.8
   dATP + GMP <=> dADP + GDP  (cytoplasm)
   Genes: GCWU000341_RS03360 or GCWU000341_RS07190

14. Orotidine-5-Phosphate Decarboxylase (OMPDC), EC 4.1.1.23
   H+ + Orotidine 5-phosphate => CO2 + UMP  (cytoplasm)
   Genes: GCWU000341_RS08890

15. phosphoribosylaminoimidazolesuccinocarboxamide synthase (PRASCSi), EC 6.3.2.6
   5-amino-1-(5-phospho-D-ribosyl)imidazole-4-carboxylate + L-aspartate + ATP => (S)-2-[5-Amino-1-(5-phospho-D-ribosyl)imidazole-4-carboxamido]succinate + ADP + H+ + phosphate  (cytoplasm)
   Genes: GCWU000341_RS01220

16. Phosphoribosylformylglycinamidine Synthase (PRFGS), EC 6.3.5.3
   ATP + N2-Formyl-N1-(5-phospho-D-ribosyl)glycinamide + L-glutamine + H2O => ADP + 2-(Formamido)-N1-(5-phospho-D-ribosyl)acetamidine + L-glutamate + H+ + phosphate  (cytoplasm)
   Genes: unknown gene and GCWU000341_RS10880 and GCWU000341_RS10880

17. phosphoribosylaminoimidazole synthase (PRAIS), EC 6.3.3.1
   ATP + 2-(Formamido)-N1-(5-phospho-D-ribosyl)acetamidine => ADP + 5-amino-1-(5-phospho-D-ribosyl)imidazole + 2 H+ + phosphate  (cytoplasm)
   Genes: GCWU000341_RS10910

18. yUMP synthetase (YUMPS), EC 4.2.1.70
   alpha-D-Ribose 5-phosphate + uracil <=> H2O + Pseudouridine 5-phosphate  (cytoplasm)
   Genes: (GCWU000341_RS08950 and (GCWU000341_RS12175 or GCWU000341_RS05265)) or (unknown gene and GCWU000341_RS08205 and unknown gene and GCWU000341_RS05410 and GCWU000341_RS05670 and unknown gene)